One subsystem of 709_or_mb1_mdr_rdr_dp_mb2_lib_bz_fix (JorgeAEP/JorgeEspejel_MasterThesis), a genome-scale metabolic model of an organism or community that the file does not name: 6 reactions and 7 genes.
The model file names no subsystems; reactions are grouped by the subsystem or pathway that their identifiers have in BiGG, VMH, KEGG or MetaCyc, so a group may be only a fragment of its pathway.

- 5-amino-1-(5-phospho-D-ribosyl)imidazole + H2O → 4-Amino-5-hydroxymethyl-2-methylpyrimidine + Glycolaldehyde + 0.5 O2 + Phosphate in the cytosol. 4 amino 5 hydroxymethyl 2 methylpyrimidine synthetase, encoded by BFONLB_06230.
- Dethiobiotin + 2 Sulfur → Hydrogen sulfide + Biotin in the cytosol. Biotin synthase (EC 2.8.1.6), encoded by BFONLB_01610.
- Fe2+ + Protoporphyrin → 2 H+ + Protoheme in the cytosol. Heme B synthesis reaction (EC 4.99.1.1), encoded by BFONLB_04786.
- 2 S-Adenosyl-L-methionine + Uroporphyrinogen III → 2 S-Adenosyl-L-homocysteine + 2 H+ + Dihydrosirohydrochlorin in the cytosol. Uroporphyrinogen methyltransferase (EC 2.1.1.107), encoded by BFONLB_03769 or BFONLB_04439.
- Nicotinamide adenine dinucleotide + Dihydrosirohydrochlorin → H+ + Nicotinamide adenine dinucleotide - reduced + Sirohydrochlorin in the cytosol. Sirohydrochlorin dehydrogenase  NAD (EC 1.3.1.76), encoded by BFONLB_04436.
- Fe2+ + Sirohydrochlorin → 2 H+ + Siroheme in the cytosol. Sirohydrochlorin ferrochetalase (EC 4.99.1.4), encoded by BFONLB_04437.

Genes: BFONLB_06230, BFONLB_01610, BFONLB_04786, BFONLB_04436, BFONLB_04437, BFONLB_03769, BFONLB_04439

Subsystem: Coenzymes and prosthetic groups